One subsystem of 124 (SBRG/bigg_models), a genome-scale metabolic model of an organism or community that the file does not name: 14 reactions and 13 genes.

- H2O + S-Adenosyl-L-homocysteine => Adenine + S-Ribosyl-L-homocysteine in the cytosol. S-adenosylhomocysteine nucleosidase (EC 3.2.2.9), encoded by ECABU_c01730.
- S-Ribosyl-L-homocysteine => L-Homocysteine + 4,5-dihydroxy-2,3-pentanedione in the cytosol. S-ribosylhomocysteine cleavage enzyme (EC 4.4.1.21), encoded by ECABU_c29570.
- 4,5-dihydroxy-2,3-pentanedione => (2R,4S)-2-methyl-2,4-dihydroxydihydrofuran-3-one in the cytosol. 4,5-dihydroxy-2,3-pentanedione cyclization (spontaneous), spontaneous (no gene).
- (2R,4S)-2-methyl-2,4-dihydroxydihydrofuran-3-one + H2O => (2R,4S)-2-methyl-2,3,3,4-tetrahydroxytetrahydrofuran in the cytosol. (2R,4S)-2-methyl-2,3,3,4-tetrahydroxytetrahydrofuran synthesis (spontaneous), spontaneous (no gene).
- 4,5-dihydroxy-2,3-pentanedione => H2O + 4-hydroxy-5-methyl-3-2H-furanone in the cytosol. 4,5-dihydroxy-2,3-pentanedione cyclization (spontaneous), spontaneous (no gene).
- L-Homocysteine + 5-Methyltetrahydrofolate => L-Methionine + H+ + 5,6,7,8-Tetrahydrofolate in the cytosol. Methionine synthase (EC 2.1.1.13), encoded by ECABU_c45340 or ECABU_c43110.
- ATP + H2O + L-Methionine => Phosphate + Diphosphate + S-Adenosyl-L-methionine in the cytosol. Methionine adenosyltransferase (EC 2.5.1.6), encoded by ECABU_c32280.
- Hydrogen peroxide + L-Methionine => H2O + L-Methionine Sulfoxide in the cytosol. Methionine oxidation (spontaneous), spontaneous (no gene).
- Reduced thioredoxin + L-Methionine Sulfoxide => L-Methionine + Oxidized thioredoxin + H2O in the cytosol. L-methionine-S-oxide reductase (EC 1.8.4.13, 1.8.4.14), encoded by (ECABU_c47880 and ECABU_c28840) or (ECABU_c47880 and ECABU_c42610).
- Hydrogen peroxide + L-Methionine => H2O + L-methionine-R-sulfoxide in the cytosol. Methionine oxidation 2 (spontaneous), spontaneous (no gene).
- Reduced thioredoxin + L-methionine-R-sulfoxide => L-Methionine + Oxidized thioredoxin + H2O in the cytosol. L-methionine-R-sulfoxide reductase (EC 1.8.4.14), encoded by (ECABU_c20370 and ECABU_c28840) or (ECABU_c20370 and ECABU_c42610).
- L-Homoserine + Succinyl-CoA => O-Succinyl-L-homoserine + Coenzyme A in the cytosol. Homoserine O-succinyltransferase (EC 2.3.1.46), encoded by ECABU_c45290.
- O-Succinyl-L-homoserine + L-Cysteine => Succinate + H+ + L-Cystathionine in the cytosol. O-succinylhomoserine lyase (L-cysteine) (EC 2.5.1.48), encoded by ECABU_c44460.
- L-Cystathionine + H2O => Pyruvate + L-Homocysteine + Ammonium in the cytosol. Cystathionine b-lyase (EC 4.4.1.8), encoded by ECABU_c18740 or ECABU_c34110.

Subsystem: Methionine Metabolism